Transport reactions in Homo sapiens (part 5 of 21)
Subsystem of blankName (saracardoso/Metabolic_Models), a genome-scale metabolic model of Homo sapiens. It holds 4034 reactions and 586 genes.

reaction | equation | compartment | EC | gene rule | PMID
MAR05462 | glycine [cytosol] + tryptophan [extracellular] <=> glycine [extracellular] + tryptophan [cytosol] | several | - | SLC7A5 | 14770309, 14770310
MAR05463 | glycine [cytosol] + phenylalanine [extracellular] <=> glycine [extracellular] + phenylalanine [cytosol] | several | - | SLC7A5 | 14770309, 14770310
MAR05464 | glycine [cytosol] + tyrosine [extracellular] <=> glycine [extracellular] + tyrosine [cytosol] | several | - | SLC7A5 | 14770309, 14770310
MAR05466 | glycine [cytosol] + leucine [extracellular] <=> glycine [extracellular] + leucine [cytosol] | several | - | SLC7A5 | 14770309, 14770310
MAR05467 | glycine [cytosol] + proline [extracellular] <=> glycine [extracellular] + proline [cytosol] | several | - | SLC7A5 | 14770309, 14770310
MAR05469 | glycine [cytosol] + valine [extracellular] <=> glycine [extracellular] + valine [cytosol] | several | - | SLC7A5 | 14770309, 14770310
MAR05470 | glycine [cytosol] + threonine [extracellular] <=> glycine [extracellular] + threonine [cytosol] | several | - | SLC7A5 or SLC7A10 or SLC3A2 | 14770309, 14770310
MAR05471 | glycine [cytosol] + homoserine [extracellular] <=> glycine [extracellular] + homoserine [cytosol] | several | - | SLC7A5 | 14770309, 14770310
MAR05588 | glutamine [cytosol] + glycine [extracellular] + Na+ [extracellular] => glutamine [extracellular] + glycine [cytosol] + Na+ [cytosol] | several | - | SLC7A6 or SLC7A5 | 14770309, 14770310
MAR05493 | glutamine [cytosol] + leucine [extracellular] <=> glutamine [extracellular] + leucine [cytosol] | several | - | SLC7A5 | 14770309, 14770310
MAR05494 | glutamine [cytosol] + proline [extracellular] <=> glutamine [extracellular] + proline [cytosol] | several | - | SLC7A5 | 14770309, 14770310
MAR05496 | glutamine [cytosol] + valine [extracellular] <=> glutamine [extracellular] + valine [cytosol] | several | - | SLC7A5 | 14770309, 14770310
MAR05497 | glutamine [cytosol] + threonine [extracellular] <=> glutamine [extracellular] + threonine [cytosol] | several | - | SLC7A5 or SLC7A10 or SLC3A2 | 14770309, 14770310
MAR05498 | glutamine [cytosol] + homoserine [extracellular] <=> glutamine [extracellular] + homoserine [cytosol] | several | - | SLC7A5 | 14770309, 14770310
MAR05499 | glutamine [cytosol] + isoleucine [extracellular] <=> glutamine [extracellular] + isoleucine [cytosol] | several | - | SLC7A5 | 14770309, 14770310
MAR05617 | glutamine [extracellular] + glycine [cytosol] + Na+ [extracellular] => glutamine [cytosol] + glycine [extracellular] + Na+ [cytosol] | several | - | SLC7A6 or SLC7A5 | 14770309, 14770310
MAR05634 | glutamine [cytosol] + Na+ [extracellular] + serine [extracellular] => glutamine [extracellular] + Na+ [cytosol] + serine [cytosol] | several | - | SLC7A6 or SLC1A5 | 14770309, 14770310
MAR05619 | glutamine [extracellular] + Na+ [extracellular] + serine [cytosol] => glutamine [cytosol] + Na+ [cytosol] + serine [extracellular] | several | - | SLC7A6 or SLC1A5 | 14770309, 14770310
MAR05649 | glutamine [cytosol] + methionine [extracellular] + Na+ [extracellular] => glutamine [extracellular] + methionine [cytosol] + Na+ [cytosol] | several | - | SLC7A6 or SLC7A5 | 14770309, 14770310
MAR05620 | glutamine [extracellular] + methionine [cytosol] + Na+ [extracellular] => glutamine [cytosol] + methionine [extracellular] + Na+ [cytosol] | several | - | SLC7A6 or SLC7A5 | 14770309, 14770310
MAR05664 | glutamine [cytosol] + Na+ [extracellular] + tryptophan [extracellular] => glutamine [extracellular] + Na+ [cytosol] + tryptophan [cytosol] | several | - | SLC7A6 or SLC7A5 | 14770309, 14770310
MAR05621 | glutamine [extracellular] + Na+ [extracellular] + tryptophan [cytosol] => glutamine [cytosol] + Na+ [cytosol] + tryptophan [extracellular] | several | - | SLC7A6 or SLC7A5 | 14770309, 14770310
MAR05679 | glutamine [cytosol] + Na+ [extracellular] + phenylalanine [extracellular] => glutamine [extracellular] + Na+ [cytosol] + phenylalanine [cytosol] | several | - | SLC7A6 | 14770309, 14770310
MAR05622 | glutamine [extracellular] + Na+ [extracellular] + phenylalanine [cytosol] => glutamine [cytosol] + Na+ [cytosol] + phenylalanine [extracellular] | several | - | SLC7A6 or SLC7A5 | 14770309, 14770310
MAR05694 | glutamine [cytosol] + Na+ [extracellular] + tyrosine [extracellular] => glutamine [extracellular] + Na+ [cytosol] + tyrosine [cytosol] | several | - | SLC7A6 | 14770309, 14770310
MAR05623 | glutamine [extracellular] + Na+ [extracellular] + tyrosine [cytosol] => glutamine [cytosol] + Na+ [cytosol] + tyrosine [extracellular] | several | - | SLC7A6 or SLC7A5 | 14770309, 14770310
MAR05709 | cysteine [extracellular] + glutamine [cytosol] + Na+ [extracellular] => cysteine [cytosol] + glutamine [extracellular] + Na+ [cytosol] | several | - | SLC7A6 or SLC1A5 or SLC1A4 | 14770309, 14770310
MAR05553 | cysteine [cytosol] + valine [extracellular] <=> cysteine [extracellular] + valine [cytosol] | several | - | SLC7A5 | 14770309, 14770310
MAR05554 | cysteine [cytosol] + threonine [extracellular] <=> cysteine [extracellular] + threonine [cytosol] | several | - | SLC7A5 | 14770309, 14770310
MAR05555 | cysteine [cytosol] + homoserine [extracellular] <=> cysteine [extracellular] + homoserine [cytosol] | several | - | SLC7A5 | 14770309, 14770310
MAR05556 | cysteine [cytosol] + isoleucine [extracellular] <=> cysteine [extracellular] + isoleucine [cytosol] | several | - | SLC7A5 | 14770309, 14770310
MAR05707 | cysteine [extracellular] + glycine [cytosol] + Na+ [extracellular] => cysteine [cytosol] + glycine [extracellular] + Na+ [cytosol] | several | - | SLC7A6 | 14770309, 14770310
MAR05594 | cysteine [cytosol] + glycine [extracellular] + Na+ [extracellular] => cysteine [extracellular] + glycine [cytosol] + Na+ [cytosol] | several | - | SLC7A6 or SLC7A5 | 14770309, 14770310
MAR05710 | cysteine [extracellular] + Na+ [extracellular] + serine [cytosol] => cysteine [cytosol] + Na+ [cytosol] + serine [extracellular] | several | - | SLC7A6 or SLC1A5 or SLC1A4 | 14770309, 14770310
MAR05624 | cysteine [cytosol] + glutamine [extracellular] + Na+ [extracellular] => cysteine [extracellular] + glutamine [cytosol] + Na+ [cytosol] | several | - | SLC7A6 or SLC1A5 | 14770309, 14770310
MAR05711 | cysteine [extracellular] + methionine [cytosol] + Na+ [extracellular] => cysteine [cytosol] + methionine [extracellular] + Na+ [cytosol] | several | - | SLC7A6 | 14770309, 14770310
MAR05639 | cysteine [cytosol] + Na+ [extracellular] + serine [extracellular] => cysteine [extracellular] + Na+ [cytosol] + serine [cytosol] | several | - | SLC7A6 or SLC1A5 or SLC1A4 | 14770309, 14770310
MAR05712 | cysteine [extracellular] + Na+ [extracellular] + tryptophan [cytosol] => cysteine [cytosol] + Na+ [cytosol] + tryptophan [extracellular] | several | - | SLC7A6 | 14770309, 14770310
MAR05654 | cysteine [cytosol] + methionine [extracellular] + Na+ [extracellular] => cysteine [extracellular] + methionine [cytosol] + Na+ [cytosol] | several | - | SLC7A6 or SLC7A5 | 14770309, 14770310
MAR05713 | cysteine [extracellular] + Na+ [extracellular] + phenylalanine [cytosol] => cysteine [cytosol] + Na+ [cytosol] + phenylalanine [extracellular] | several | - | SLC7A6 | 14770309, 14770310
MAR05669 | cysteine [cytosol] + Na+ [extracellular] + tryptophan [extracellular] => cysteine [extracellular] + Na+ [cytosol] + tryptophan [cytosol] | several | - | SLC7A6 or SLC7A5 | 14770309, 14770310
MAR05714 | cysteine [extracellular] + Na+ [extracellular] + tyrosine [cytosol] => cysteine [cytosol] + Na+ [cytosol] + tyrosine [extracellular] | several | - | SLC7A6 | 14770309, 14770310
MAR05684 | cysteine [cytosol] + Na+ [extracellular] + phenylalanine [extracellular] => cysteine [extracellular] + Na+ [cytosol] + phenylalanine [cytosol] | several | - | SLC7A6 | 14770309, 14770310
MAR05715 | cysteine [extracellular] + leucine [cytosol] + Na+ [extracellular] => cysteine [cytosol] + leucine [extracellular] + Na+ [cytosol] | several | - | SLC7A6 | 14770309, 14770310
MAR05699 | cysteine [cytosol] + Na+ [extracellular] + tyrosine [extracellular] => cysteine [extracellular] + Na+ [cytosol] + tyrosine [cytosol] | several | - | SLC7A6 | 14770309, 14770310
MAR05716 | cysteine [extracellular] + Na+ [extracellular] + proline [cytosol] => cysteine [cytosol] + Na+ [cytosol] + proline [extracellular] | several | - | SLC7A6 | 14770309, 14770310
MAR05730 | cysteine [cytosol] + leucine [extracellular] + Na+ [extracellular] => cysteine [extracellular] + leucine [cytosol] + Na+ [cytosol] | several | - | SLC7A6 | 14770309, 14770310
MAR05718 | cysteine [extracellular] + Na+ [extracellular] + valine [cytosol] => cysteine [cytosol] + Na+ [cytosol] + valine [extracellular] | several | - | SLC7A6 | 14770309, 14770310
MAR05745 | cysteine [cytosol] + Na+ [extracellular] + proline [extracellular] => cysteine [extracellular] + Na+ [cytosol] + proline [cytosol] | several | - | SLC7A6 | 14770309, 14770310
MAR05719 | cysteine [extracellular] + Na+ [extracellular] + threonine [cytosol] => cysteine [cytosol] + Na+ [cytosol] + threonine [extracellular] | several | - | SLC7A6 or SLC1A5 or SLC1A4 or SLC7A11 | 14770309, 14770310 Closed in the default model.
MAR05775 | cysteine [cytosol] + Na+ [extracellular] + valine [extracellular] => cysteine [extracellular] + Na+ [cytosol] + valine [cytosol] | several | - | SLC7A6 | 14770309, 14770310
MAR05720 | cysteine [extracellular] + homoserine [cytosol] + Na+ [extracellular] => cysteine [cytosol] + homoserine [extracellular] + Na+ [cytosol] | several | - | SLC7A6 | 14770309, 14770310
MAR05790 | cysteine [cytosol] + Na+ [extracellular] + threonine [extracellular] => cysteine [extracellular] + Na+ [cytosol] + threonine [cytosol] | several | - | SLC7A6 or SLC1A5 or SLC1A4 | 14770309, 14770310
MAR05721 | cysteine [extracellular] + isoleucine [cytosol] + Na+ [extracellular] => cysteine [cytosol] + isoleucine [extracellular] + Na+ [cytosol] | several | - | SLC7A6 | 14770309, 14770310
MAR05805 | cysteine [cytosol] + homoserine [extracellular] + Na+ [extracellular] => cysteine [extracellular] + homoserine [cytosol] + Na+ [cytosol] | several | - | SLC7A6 | 14770309, 14770310
MAR05867 | cysteine [extracellular] + lysine [cytosol] + Na+ [extracellular] => cysteine [cytosol] + lysine [extracellular] + Na+ [cytosol] | several | - | SLC7A6 | 14770309, 14770310
MAR05820 | cysteine [cytosol] + isoleucine [extracellular] + Na+ [extracellular] => cysteine [extracellular] + isoleucine [cytosol] + Na+ [cytosol] | several | - | SLC7A6 | 14770309, 14770310
MAR05869 | cysteine [extracellular] + Na+ [extracellular] + ornithine [cytosol] => cysteine [cytosol] + Na+ [cytosol] + ornithine [extracellular] | several | - | SLC7A6 | 14770309, 14770310
MAR05915 | cysteine [cytosol] + lysine [extracellular] => cysteine [extracellular] + lysine [cytosol] | several | - | SLC7A9 and SLC7A6 and SLC3A1 | 14770309, 14770310 Closed in the default model.
MAR05870 | cysteine [extracellular] + histidine [cytosol] + Na+ [extracellular] => cysteine [cytosol] + histidine [extracellular] + Na+ [cytosol] | several | - | SLC7A6 | 14770309, 14770310
MAR05947 | cysteine [cytosol] + ornithine [extracellular] => cysteine [extracellular] + ornithine [cytosol] | several | - | SLC7A9 and SLC7A6 and SLC3A1 | 14770309, 14770310 Closed in the default model.
MAR06377 | cysteine [extracellular] + Na+ [extracellular] => cysteine [cytosol] + Na+ [cytosol] | several | - | SLC6A15 or SLC1A5 or SLC1A4 or SLC38A4 or SLC6A19 or SLC6A14 | 12845534, 10823827, 11452978, 15632147 Closed in the default model.
MAR05963 | cysteine [cytosol] + histidine [extracellular] => cysteine [extracellular] + histidine [cytosol] | several | - | SLC7A9 and SLC7A6 and SLC3A1 | 14770309, 14770310 Closed in the default model.
MAR09599 | chloride [extracellular] + cysteine [extracellular] + 2 Na+ [extracellular] => chloride [cytosol] + cysteine [cytosol] + 2 Na+ [cytosol] | several | - | SLC6A9 or SLC6A14 | - Closed in the default model.
MAR05121 | cysteine [cytosol] => cysteine [mitochondria] | several | - | - | 911815, 12930836, 16288981
MAR06887: Transport of L-Cysteine with Symport of Sodium And Antiport of Proton by Snat5 Transporter | cysteine [extracellular] + H+ [cytosol] + Na+ [extracellular] <=> cysteine [cytosol] + H+ [extracellular] + Na+ [cytosol] | several | - | SLC38A5 | 12845534, 4652039, 18195088
MAR09876: Cysteine Transport by B0At3 | chloride [extracellular] + cysteine [extracellular] + Na+ [extracellular] => chloride [cytosol] + cysteine [cytosol] + Na+ [cytosol] | several | - | CLTRN and SLC6A18 | - Closed in the default model.
MAR05070 | histidine [cytosol] => histidine [extracellular] | several | - | (SLC7A8 and SLC3A2) or SLC7A2 or SLC7A5 or SLC36A1 or SLC7A1 or SLC43A1 or SLC7A7 or SLC7A3 or SLC43A2 | 14770310, 11004451, 15465786, 16082501, 17466261, 7718542, 10049700, 10072483, 10391915, 10574970, 11311135, 11389679, 11557028, 11564694, 11742812, 11827462, 12117417, 12824232, 14574404, 7690540, 9751058, 9759917, 12883891, 16288981, 1904693, 4424190, 6432599, 9868191 Closed in the default model.
MAR05333 | histidine [extracellular] + Na+ [extracellular] => histidine [cytosol] + Na+ [cytosol] | several | - | SLC38A2 or SLC38A4 or SLC6A14 | 10823827, 12845534 Closed in the default model.
MAR05580 | histidine [cytosol] + lysine [extracellular] <=> histidine [extracellular] + lysine [cytosol] | several | - | SLC7A6 or SLC7A5 | 14770309, 14770310
MAR05335 | H+ [cytosol] + histidine [extracellular] + 2 Na+ [extracellular] => H+ [extracellular] + histidine [cytosol] + 2 Na+ [cytosol] | several | - | SLC38A3 | - Closed in the default model.
MAR05585 | histidine [cytosol] + ornithine [extracellular] <=> histidine [extracellular] + ornithine [cytosol] | several | - | SLC7A6 or SLC7A5 | 14770309, 14770310
MAR05955 | glycine [cytosol] + histidine [extracellular] => glycine [extracellular] + histidine [cytosol] | several | - | SLC7A9 and SLC7A6 and SLC3A1 | 14770309, 14770310 Closed in the default model.
MAR05589 | glycine [extracellular] + Na+ [extracellular] + serine [cytosol] => glycine [cytosol] + Na+ [cytosol] + serine [extracellular] | several | - | SLC7A6 or SLC7A5 | 14770309, 14770310
MAR05632 | glycine [cytosol] + Na+ [extracellular] + serine [extracellular] => glycine [extracellular] + Na+ [cytosol] + serine [cytosol] | several | - | SLC7A6 or SLC7A5 | 14770309, 14770310
MAR05590 | glycine [extracellular] + methionine [cytosol] + Na+ [extracellular] => glycine [cytosol] + methionine [extracellular] + Na+ [cytosol] | several | - | SLC7A6 or SLC7A5 | 14770309, 14770310
MAR05647 | glycine [cytosol] + methionine [extracellular] + Na+ [extracellular] => glycine [extracellular] + methionine [cytosol] + Na+ [cytosol] | several | - | SLC7A6 or SLC7A5 | 14770309, 14770310
MAR05591 | glycine [extracellular] + Na+ [extracellular] + tryptophan [cytosol] => glycine [cytosol] + Na+ [cytosol] + tryptophan [extracellular] | several | - | SLC7A6 or SLC7A5 | 14770309, 14770310
MAR05662 | glycine [cytosol] + Na+ [extracellular] + tryptophan [extracellular] => glycine [extracellular] + Na+ [cytosol] + tryptophan [cytosol] | several | - | SLC7A6 or SLC7A5 | 14770309, 14770310
MAR05592 | glycine [extracellular] + Na+ [extracellular] + phenylalanine [cytosol] => glycine [cytosol] + Na+ [cytosol] + phenylalanine [extracellular] | several | - | SLC7A6 or SLC7A5 | 14770309, 14770310
MAR05677 | glycine [cytosol] + Na+ [extracellular] + phenylalanine [extracellular] => glycine [extracellular] + Na+ [cytosol] + phenylalanine [cytosol] | several | - | SLC7A6 | 14770309, 14770310
MAR05593 | glycine [extracellular] + Na+ [extracellular] + tyrosine [cytosol] => glycine [cytosol] + Na+ [cytosol] + tyrosine [extracellular] | several | - | SLC7A6 or SLC7A5 | 14770309, 14770310
MAR05692 | glycine [cytosol] + Na+ [extracellular] + tyrosine [extracellular] => glycine [extracellular] + Na+ [cytosol] + tyrosine [cytosol] | several | - | SLC7A6 | 14770309, 14770310
MAR05595 | glycine [extracellular] + leucine [cytosol] + Na+ [extracellular] => glycine [cytosol] + leucine [extracellular] + Na+ [cytosol] | several | - | SLC7A6 or SLC7A5 | 14770309, 14770310
MAR05722 | glycine [cytosol] + leucine [extracellular] + Na+ [extracellular] => glycine [extracellular] + leucine [cytosol] + Na+ [cytosol] | several | - | SLC7A6 | 14770309, 14770310
MAR05596 | glycine [extracellular] + Na+ [extracellular] + proline [cytosol] => glycine [cytosol] + Na+ [cytosol] + proline [extracellular] | several | - | SLC7A6 or SLC7A5 | 14770309, 14770310
MAR05737 | glycine [cytosol] + Na+ [extracellular] + proline [extracellular] => glycine [extracellular] + Na+ [cytosol] + proline [cytosol] | several | - | SLC7A6 | 14770309, 14770310
MAR05598 | glycine [extracellular] + Na+ [extracellular] + valine [cytosol] => glycine [cytosol] + Na+ [cytosol] + valine [extracellular] | several | - | SLC7A6 or SLC7A5 | 14770309, 14770310
MAR05767 | glycine [cytosol] + Na+ [extracellular] + valine [extracellular] => glycine [extracellular] + Na+ [cytosol] + valine [cytosol] | several | - | SLC7A6 | 14770309, 14770310
MAR05599 | glycine [extracellular] + Na+ [extracellular] + threonine [cytosol] => glycine [cytosol] + Na+ [cytosol] + threonine [extracellular] | several | - | SLC7A6 or SLC7A5 | 14770309, 14770310
MAR05782 | glycine [cytosol] + Na+ [extracellular] + threonine [extracellular] => glycine [extracellular] + Na+ [cytosol] + threonine [cytosol] | several | - | SLC7A6 | 14770309, 14770310
MAR05600 | glycine [extracellular] + homoserine [cytosol] + Na+ [extracellular] => glycine [cytosol] + homoserine [extracellular] + Na+ [cytosol] | several | - | SLC7A6 or SLC7A5 | 14770309, 14770310
MAR05797 | glycine [cytosol] + homoserine [extracellular] + Na+ [extracellular] => glycine [extracellular] + homoserine [cytosol] + Na+ [cytosol] | several | - | SLC7A6 | 14770309, 14770310
MAR05601 | glycine [extracellular] + isoleucine [cytosol] + Na+ [extracellular] => glycine [cytosol] + isoleucine [extracellular] + Na+ [cytosol] | several | - | SLC7A6 or SLC7A5 | 14770309, 14770310
MAR05812 | glycine [cytosol] + isoleucine [extracellular] + Na+ [extracellular] => glycine [extracellular] + isoleucine [cytosol] + Na+ [cytosol] | several | - | SLC7A6 | 14770309, 14770310
MAR05827 | glycine [extracellular] + lysine [cytosol] + Na+ [extracellular] => glycine [cytosol] + lysine [extracellular] + Na+ [cytosol] | several | - | SLC7A6 | 14770309, 14770310
MAR05907 | glycine [cytosol] + lysine [extracellular] => glycine [extracellular] + lysine [cytosol] | several | - | SLC7A9 and SLC7A6 and SLC3A1 | 14770309, 14770310 Closed in the default model.
MAR05829 | glycine [extracellular] + Na+ [extracellular] + ornithine [cytosol] => glycine [cytosol] + Na+ [cytosol] + ornithine [extracellular] | several | - | SLC7A6 | 14770309, 14770310
MAR05939 | glycine [cytosol] + ornithine [extracellular] => glycine [extracellular] + ornithine [cytosol] | several | - | SLC7A9 and SLC7A6 and SLC3A1 | 14770309, 14770310 Closed in the default model.
MAR05830 | glycine [extracellular] + histidine [cytosol] + Na+ [extracellular] => glycine [cytosol] + histidine [extracellular] + Na+ [cytosol] | several | - | SLC7A6 | 14770309, 14770310
MAR07737 | ATP [cytosol] + 3 glycine [cytosol] + H2O [cytosol] => ADP [cytosol] + 3 glycine [extracellular] + H+ [cytosol] + Pi [cytosol] | several | - | SLC32A1 | - Closed in the default model.
MAR06371 | glycine [extracellular] + H+ [extracellular] => glycine [cytosol] + H+ [cytosol] | several | - | SLC36A1 or SLC36A4 or SLC36A3 or SLC36A2 | 12748860 Closed in the default model.
MAR05124 | glycine [cytosol] <=> glycine [mitochondria] | several | - | SLC25A38 | 27476175
MAR03848 | glycine [cytosol] <=> glycine [peroxisome] | several | - | - | -
MAR01386: Transport of Glycine   via Proton Symport, Reversible, Lysosomal | glycine [lysosome] + H+ [lysosome] <=> glycine [cytosol] + H+ [cytosol] | several | 2.7.1.31 | SLC36A1 | 11390972, 11959859
MAR01396: Secretion of Glycine  via Secretory Vesicle (ATP Driven) | ATP [cytosol] + glycine [cytosol] + H2O [cytosol] => ADP [cytosol] + glycine [extracellular] + H+ [cytosol] + Pi [cytosol] | several | - | SLC32A1 | 12750892, 15383652 Closed in the default model.
MAR07644 | D-alanine [cytosol] + glycine [extracellular] => D-alanine [extracellular] + glycine [cytosol] | several | - | SLC7A10 and SLC3A2 | - Closed in the default model.
MAR07643 | D-alanine [cytosol] + glutamine [extracellular] <=> D-alanine [extracellular] + glutamine [cytosol] | several | - | SLC7A10 and SLC3A2 | -
MAR07645 | D-alanine [extracellular] + H+ [extracellular] => D-alanine [cytosol] + H+ [cytosol] | several | - | SLC36A1 | - Closed in the default model.
MAR07646 | D-alanine [cytosol] => D-alanine [peroxisome] | several | - | SLC36A1 | - Closed in the default model.
MAR09190 | D-alanine [extracellular] => D-alanine [cytosol] | several | - | SLC7A10 and SLC3A2 | - Closed in the default model.
MAR05724 | glutamine [cytosol] + leucine [extracellular] + Na+ [extracellular] => glutamine [extracellular] + leucine [cytosol] + Na+ [cytosol] | several | - | SLC7A6 | 14770309, 14770310
MAR05625 | glutamine [extracellular] + leucine [cytosol] + Na+ [extracellular] => glutamine [cytosol] + leucine [extracellular] + Na+ [cytosol] | several | - | SLC7A6 or SLC7A5 | 14770309, 14770310
MAR05739 | glutamine [cytosol] + Na+ [extracellular] + proline [extracellular] => glutamine [extracellular] + Na+ [cytosol] + proline [cytosol] | several | - | SLC7A6 | 14770309, 14770310
MAR05626 | glutamine [extracellular] + Na+ [extracellular] + proline [cytosol] => glutamine [cytosol] + Na+ [cytosol] + proline [extracellular] | several | - | SLC7A6 or SLC7A5 | 14770309, 14770310
MAR05769 | glutamine [cytosol] + Na+ [extracellular] + valine [extracellular] => glutamine [extracellular] + Na+ [cytosol] + valine [cytosol] | several | - | SLC7A6 | 14770309, 14770310
MAR05628 | glutamine [extracellular] + Na+ [extracellular] + valine [cytosol] => glutamine [cytosol] + Na+ [cytosol] + valine [extracellular] | several | - | SLC7A6 or SLC7A5 | 14770309, 14770310
MAR05784 | glutamine [cytosol] + Na+ [extracellular] + threonine [extracellular] => glutamine [extracellular] + Na+ [cytosol] + threonine [cytosol] | several | - | SLC7A6 or SLC1A5 | 14770309, 14770310
MAR05629 | glutamine [extracellular] + Na+ [extracellular] + threonine [cytosol] => glutamine [cytosol] + Na+ [cytosol] + threonine [extracellular] | several | - | SLC7A6 or SLC1A5 | 14770309, 14770310
MAR05799 | glutamine [cytosol] + homoserine [extracellular] + Na+ [extracellular] => glutamine [extracellular] + homoserine [cytosol] + Na+ [cytosol] | several | - | SLC7A6 | 14770309, 14770310
MAR05630 | glutamine [extracellular] + homoserine [cytosol] + Na+ [extracellular] => glutamine [cytosol] + homoserine [extracellular] + Na+ [cytosol] | several | - | SLC7A6 or SLC7A5 | 14770309, 14770310
MAR05814 | glutamine [cytosol] + isoleucine [extracellular] + Na+ [extracellular] => glutamine [extracellular] + isoleucine [cytosol] + Na+ [cytosol] | several | - | SLC7A6 | 14770309, 14770310
MAR05631 | glutamine [extracellular] + isoleucine [cytosol] + Na+ [extracellular] => glutamine [cytosol] + isoleucine [extracellular] + Na+ [cytosol] | several | - | SLC7A6 or SLC7A5 | 14770309, 14770310
MAR05909 | glutamine [cytosol] + lysine [extracellular] => glutamine [extracellular] + lysine [cytosol] | several | - | SLC7A9 and SLC7A6 and SLC3A1 | 14770309, 14770310 Closed in the default model.
MAR05837 | glutamine [extracellular] + lysine [cytosol] + Na+ [extracellular] => glutamine [cytosol] + lysine [extracellular] + Na+ [cytosol] | several | - | SLC7A6 | 14770309, 14770310
MAR05941 | glutamine [cytosol] + ornithine [extracellular] => glutamine [extracellular] + ornithine [cytosol] | several | - | SLC7A9 and SLC7A6 and SLC3A1 | 14770309, 14770310 Closed in the default model.
MAR05839 | glutamine [extracellular] + Na+ [extracellular] + ornithine [cytosol] => glutamine [cytosol] + Na+ [cytosol] + ornithine [extracellular] | several | - | SLC7A6 | 14770309, 14770310
MAR05957 | glutamine [cytosol] + histidine [extracellular] => glutamine [extracellular] + histidine [cytosol] | several | - | SLC7A9 and SLC7A6 and SLC3A1 | 14770309, 14770310 Closed in the default model.
MAR05840 | glutamine [extracellular] + histidine [cytosol] + Na+ [extracellular] => glutamine [cytosol] + histidine [extracellular] + Na+ [cytosol] | several | - | SLC7A6 | 14770309, 14770310
MAR05101 | glutamine [cytosol] + H+ [inner mitochondria] => glutamine [mitochondria] + H+ [mitochondria] | several | - | - | 11004451, 2015813 Closed in the default model.
MAR05102 | glutamine [mitochondria] + H+ [inner mitochondria] => glutamine [cytosol] + H+ [mitochondria] | several | - | - | - Closed in the default model.
MAR01381: L-Glutamine Transport via Electroneutral Transporter | glutamine [cytosol] => glutamine [mitochondria] | several | - | - | -
MAR05958 | histidine [extracellular] + serine [cytosol] => histidine [cytosol] + serine [extracellular] | several | - | SLC7A9 and SLC7A6 and SLC3A1 | 14770309, 14770310 Closed in the default model.
MAR05845 | histidine [cytosol] + Na+ [extracellular] + serine [extracellular] => histidine [extracellular] + Na+ [cytosol] + serine [cytosol] | several | - | SLC7A6 | 14770309, 14770310
MAR05959 | histidine [extracellular] + methionine [cytosol] => histidine [cytosol] + methionine [extracellular] | several | - | SLC7A9 and SLC7A6 and SLC3A1 | 14770309, 14770310 Closed in the default model.
MAR05850 | histidine [cytosol] + methionine [extracellular] + Na+ [extracellular] => histidine [extracellular] + methionine [cytosol] + Na+ [cytosol] | several | - | SLC7A6 | 14770309, 14770310
MAR05960 | histidine [extracellular] + tryptophan [cytosol] => histidine [cytosol] + tryptophan [extracellular] | several | - | SLC7A9 and SLC7A6 and SLC3A1 | 14770309, 14770310 Closed in the default model.
MAR05855 | histidine [cytosol] + Na+ [extracellular] + tryptophan [extracellular] => histidine [extracellular] + Na+ [cytosol] + tryptophan [cytosol] | several | - | SLC7A6 | 14770309, 14770310
MAR05961 | histidine [extracellular] + phenylalanine [cytosol] => histidine [cytosol] + phenylalanine [extracellular] | several | - | SLC7A9 and SLC7A6 and SLC3A1 | 14770309, 14770310 Closed in the default model.
MAR05860 | histidine [cytosol] + Na+ [extracellular] + phenylalanine [extracellular] => histidine [extracellular] + Na+ [cytosol] + phenylalanine [cytosol] | several | - | SLC7A6 | 14770309, 14770310
MAR05962 | histidine [extracellular] + tyrosine [cytosol] => histidine [cytosol] + tyrosine [extracellular] | several | - | SLC7A9 and SLC7A6 and SLC3A1 | 14770309, 14770310 Closed in the default model.
MAR05865 | histidine [cytosol] + Na+ [extracellular] + tyrosine [extracellular] => histidine [extracellular] + Na+ [cytosol] + tyrosine [cytosol] | several | - | SLC7A6 | 14770309, 14770310
MAR05964 | histidine [extracellular] + leucine [cytosol] => histidine [cytosol] + leucine [extracellular] | several | - | SLC7A9 and SLC7A6 and SLC3A1 | 14770309, 14770310 Closed in the default model.
MAR05875 | histidine [cytosol] + leucine [extracellular] + Na+ [extracellular] => histidine [extracellular] + leucine [cytosol] + Na+ [cytosol] | several | - | SLC7A6 | 14770309, 14770310
MAR05965 | histidine [extracellular] + proline [cytosol] => histidine [cytosol] + proline [extracellular] | several | - | SLC7A9 and SLC7A6 and SLC3A1 | 14770309, 14770310 Closed in the default model.
MAR05880 | histidine [cytosol] + Na+ [extracellular] + proline [extracellular] => histidine [extracellular] + Na+ [cytosol] + proline [cytosol] | several | - | SLC7A6 | 14770309, 14770310
MAR05967 | histidine [extracellular] + valine [cytosol] => histidine [cytosol] + valine [extracellular] | several | - | SLC7A9 and SLC7A6 and SLC3A1 | 14770309, 14770310 Closed in the default model.
MAR05890 | histidine [cytosol] + Na+ [extracellular] + valine [extracellular] => histidine [extracellular] + Na+ [cytosol] + valine [cytosol] | several | - | SLC7A6 | 14770309, 14770310
MAR05968 | histidine [extracellular] + threonine [cytosol] => histidine [cytosol] + threonine [extracellular] | several | - | SLC7A9 and SLC7A6 and SLC3A1 | 14770309, 14770310 Closed in the default model.
MAR05895 | histidine [cytosol] + Na+ [extracellular] + threonine [extracellular] => histidine [extracellular] + Na+ [cytosol] + threonine [cytosol] | several | - | SLC7A6 | 14770309, 14770310
MAR05969 | histidine [extracellular] + homoserine [cytosol] => histidine [cytosol] + homoserine [extracellular] | several | - | SLC7A9 and SLC7A6 and SLC3A1 | 14770309, 14770310 Closed in the default model.
MAR05900 | histidine [cytosol] + homoserine [extracellular] + Na+ [extracellular] => histidine [extracellular] + homoserine [cytosol] + Na+ [cytosol] | several | - | SLC7A6 | 14770309, 14770310
MAR05970 | histidine [extracellular] + isoleucine [cytosol] => histidine [cytosol] + isoleucine [extracellular] | several | - | SLC7A9 and SLC7A6 and SLC3A1 | 14770309, 14770310 Closed in the default model.
MAR05905 | histidine [cytosol] + isoleucine [extracellular] + Na+ [extracellular] => histidine [extracellular] + isoleucine [cytosol] + Na+ [cytosol] | several | - | SLC7A6 | 14770309, 14770310
MAR06384 | H+ [cytosol] + histidine [extracellular] + Na+ [extracellular] => H+ [extracellular] + histidine [cytosol] + Na+ [cytosol] | several | - | SLC38A5 or SLC38A2 or SLC6A14 | 12845534 Closed in the default model.
MAR06303 | H+ [cytosol] + histidine [cytosol] + lysine [mitochondria] => H+ [mitochondria] + histidine [mitochondria] + lysine [cytosol] | several | - | SLC25A2 | 14598172 Closed in the default model.
MAR06304 | histidine [mitochondria] + lysine [cytosol] + H+ [inner mitochondria] => H+ [mitochondria] + histidine [cytosol] + lysine [mitochondria] | several | - | SLC25A2 | 14598172 Closed in the default model.
MAR06313 | H+ [cytosol] + histidine [cytosol] + ornithine [mitochondria] => H+ [mitochondria] + histidine [mitochondria] + ornithine [cytosol] | several | - | SLC25A15 or SLC25A2 | 14598172 Closed in the default model.
MAR06314 | histidine [mitochondria] + ornithine [cytosol] + H+ [inner mitochondria] => H+ [mitochondria] + histidine [cytosol] + ornithine [mitochondria] | several | - | SLC25A15 or SLC25A2 | 14598172 Closed in the default model.
MAR06316 | citrulline [mitochondria] + histidine [cytosol] + H+ [inner mitochondria] => citrulline [cytosol] + H+ [mitochondria] + histidine [mitochondria] | several | - | SLC25A2 | 14598172 Closed in the default model.
MAR06305 | citrulline [cytosol] + H+ [cytosol] + lysine [mitochondria] => citrulline [mitochondria] + H+ [mitochondria] + lysine [cytosol] | several | - | SLC25A2 | 14598172 Closed in the default model.
MAR06306 | citrulline [mitochondria] + lysine [cytosol] + H+ [inner mitochondria] => citrulline [cytosol] + H+ [mitochondria] + lysine [mitochondria] | several | - | SLC25A2 | 14598172 Closed in the default model.
MAR06315 | citrulline [cytosol] + histidine [mitochondria] + H+ [inner mitochondria] => citrulline [mitochondria] + H+ [mitochondria] + histidine [cytosol] | several | - | SLC25A2 | 14598172 Closed in the default model.
MAR06317 | citrulline [mitochondria] + ornithine [cytosol] + H+ [inner mitochondria] => citrulline [cytosol] + H+ [mitochondria] + ornithine [mitochondria] | several | - | SLC25A15 or SLC25A2 | 14598172 Closed in the default model.
MAR06318 | citrulline [cytosol] + H+ [cytosol] + ornithine [mitochondria] => citrulline [mitochondria] + H+ [mitochondria] + ornithine [cytosol] | several | - | SLC25A15 or SLC25A2 | 14598172 Closed in the default model.
MAR06327 | citrulline [mitochondria] + H+ [inner mitochondria] => citrulline [cytosol] + H+ [mitochondria] | several | - | SLC25A15 or SLC25A2 | 14598172, 8132483 Closed in the default model.
MAR00124: Citrulline Mitochondrial Transport via Proton Antiport | citrulline [mitochondria] <=> citrulline [cytosol] | several | 3.2.1.14 | SLC25A15 or SLC25A2 | 14598172
MAR02226: Amino Acid-Polyamine-Organocation (Apc) Tcdb:2.A.3.8.15 | citrulline [cytosol] + ornithine [extracellular] => citrulline [extracellular] + ornithine [cytosol] | several | - | SLC7A9 | 14770309, 14770310 Closed in the default model.
MAR05579 | lysine [cytosol] + ornithine [extracellular] <=> lysine [extracellular] + ornithine [cytosol] | several | - | SLC7A6 or SLC7A5 | 14770309, 14770310
MAR05071 | lysine [extracellular] => lysine [cytosol] | several | - | SLC7A2 or SLC38A4 or SLC7A1 or SLC7A3 | 17466261, 7718542, 10049700, 10072483, 10391915, 10574970, 11004451, 11311135, 11389679, 11557028, 11564694, 11742812, 11827462, 12117417, 12824232, 14574404, 14770310, 7690540, 9751058, 9759917, 12883891, 16288981, 1904693, 4424190, 6432599, 9868191, 15465786, 16082501 Closed in the default model.
MAR05842 | lysine [cytosol] + Na+ [extracellular] + serine [extracellular] => lysine [extracellular] + Na+ [cytosol] + serine [cytosol] | several | - | SLC7A6 or SLC3A1 or SLC7A7 | 14770309, 14770310 Closed in the default model.
MAR05910 | lysine [extracellular] + serine [cytosol] => lysine [cytosol] + serine [extracellular] | several | - | SLC7A9 and SLC7A6 and SLC3A1 | 14770309, 14770310 Closed in the default model.
MAR05847 | lysine [cytosol] + methionine [extracellular] + Na+ [extracellular] => lysine [extracellular] + methionine [cytosol] + Na+ [cytosol] | several | - | SLC7A6 | 14770309, 14770310
MAR05911 | lysine [extracellular] + methionine [cytosol] => lysine [cytosol] + methionine [extracellular] | several | - | SLC7A9 and SLC7A6 and SLC3A1 | 14770309, 14770310 Closed in the default model.
MAR05852 | lysine [cytosol] + Na+ [extracellular] + tryptophan [extracellular] => lysine [extracellular] + Na+ [cytosol] + tryptophan [cytosol] | several | - | SLC7A6 | 14770309, 14770310
MAR05912 | lysine [extracellular] + tryptophan [cytosol] => lysine [cytosol] + tryptophan [extracellular] | several | - | SLC7A9 and SLC7A6 and SLC3A1 | 14770309, 14770310 Closed in the default model.
MAR05857 | lysine [cytosol] + Na+ [extracellular] + phenylalanine [extracellular] => lysine [extracellular] + Na+ [cytosol] + phenylalanine [cytosol] | several | - | SLC7A6 | 14770309, 14770310
MAR05913 | lysine [extracellular] + phenylalanine [cytosol] => lysine [cytosol] + phenylalanine [extracellular] | several | - | SLC7A9 and SLC7A6 and SLC3A1 | 14770309, 14770310 Closed in the default model.
MAR05862 | lysine [cytosol] + Na+ [extracellular] + tyrosine [extracellular] => lysine [extracellular] + Na+ [cytosol] + tyrosine [cytosol] | several | - | SLC7A6 | 14770309, 14770310
MAR05914 | lysine [extracellular] + tyrosine [cytosol] => lysine [cytosol] + tyrosine [extracellular] | several | - | SLC7A9 and SLC7A6 and SLC3A1 | 14770309, 14770310 Closed in the default model.
MAR05872 | leucine [extracellular] + lysine [cytosol] + Na+ [extracellular] => leucine [cytosol] + lysine [extracellular] + Na+ [cytosol] | several | - | SLC7A6 | 14770309, 14770310
MAR05085 | leucine [cytosol] => leucine [extracellular] | several | - | (SLC7A8 and SLC3A2) or SLC7A2 or SLC7A5 or SLC36A1 or SLC7A1 or SLC43A1 or SLC7A7 or SLC7A3 or SLC43A2 | 12930836, 16288981, 911815, 10049700, 10574970, 11389679, 11557028, 11564694, 12824232, 14574404 Closed in the default model.
MAR05315 | leucine [extracellular] + Na+ [extracellular] => leucine [cytosol] + Na+ [cytosol] | several | - | SLC7A2 or SLC6A15 or SLC38A1 or SLC38A2 or SLC38A4 or SLC7A1 or SLC7A3 or SLC3A2 or SLC6A19 or SLC6A14 | 12930836, 17322374 Closed in the default model.
MAR05505 | leucine [cytosol] + serine [extracellular] <=> leucine [extracellular] + serine [cytosol] | several | - | SLC7A5 | 14770309, 14770310
MAR05516 | leucine [cytosol] + methionine [extracellular] <=> leucine [extracellular] + methionine [cytosol] | several | - | SLC7A5 and SLC3A2 | 14770309, 14770310
MAR05526 | leucine [cytosol] + tryptophan [extracellular] <=> leucine [extracellular] + tryptophan [cytosol] | several | - | SLC7A5 | 14770309, 14770310
MAR05535 | leucine [cytosol] + phenylalanine [extracellular] <=> leucine [extracellular] + phenylalanine [cytosol] | several | - | SLC7A5 or ABCA1 | 14770309, 14770310
MAR05543 | leucine [cytosol] + tyrosine [extracellular] <=> leucine [extracellular] + tyrosine [cytosol] | several | - | SLC7A5 | 14770309, 14770310
MAR05557 | leucine [cytosol] + proline [extracellular] <=> leucine [extracellular] + proline [cytosol] | several | - | SLC7A5 | 14770309, 14770310
MAR05559 | leucine [cytosol] + valine [extracellular] <=> leucine [extracellular] + valine [cytosol] | several | - | SLC7A5 | 14770309, 14770310